Smeli (uditakankananonononono/mega27-02-virtual-cell): Phosphonate and phosphate metabolism
Organism: Sinorhizobium meliloti 1021
5 reactions and 1 gene.
The model file names no subsystems; reactions are grouped by the subsystem or pathway that their identifiers have in BiGG, VMH, KEGG or MetaCyc, so a group may be only a fragment of its pathway.

1. PHNO
   H2O + NAD+ + Phosphonate ⇌ 3 H+ + NADH + Phosphate  (cytosol)

2. PPPM
   3 H+ + Phosphoenolpyruvate ⇌ 3-Phosphonopyruvate  (cytosol)

3. P3PCL
   3-Phosphonopyruvate ⇌ Phosphonoacetaldehyde + CO2 + 2 H+  (cytosol)

4. PHHL2
   Phosphonoacetaldehyde + H2O + H+ + NAD+ → NADH + Phosphonoacetate  (cytosol)

5. PHHL
   H2O + Phosphonoacetate ⇌ Acetate + 3 H+ + Phosphate  (cytosol)
   Genes: SMc00099